One subsystem of SRR9220558.asm1 (Gibbons-Lab/2021_microbiome_course_data), a genome-scale metabolic model of an organism or community that the file does not name: 3 reactions and 2 genes.
The model file names no subsystems; reactions are grouped by the subsystem or pathway that their identifiers have in BiGG, VMH, KEGG or MetaCyc, so a group may be only a fragment of its pathway.

- CTP + D-Tagatose 6-phosphate -> CDP + H+ + D-Tagatose 1,6-biphosphate in the cytosol. CT6PT, encoded by k141_212_83.
- Alpha-D-Galactose 1-phosphate + H+ + UTP <-> Diphosphate + UDPgalactose in the cytosol. Galactose 1 phosphate uridylyltransferase (EC 2.7.7.10, 2.7.7.64), encoded by k141_27_48.
- D-Tagatose 6-phosphate + UTP -> H+ + D-Tagatose 1,6-biphosphate + UDP in the cytosol. UT6PT, encoded by k141_212_83.

Subsystem: Galactose metabolism